267212.13 (emmamglass/ProbioticsAndWomensHealth): Drug metabolism - cytochrome P450
Organism: Neisseria bacilliformis
4 reactions and 9 genes.
The model file names no subsystems; reactions are grouped by the subsystem or pathway that their identifiers have in BiGG, VMH, KEGG or MetaCyc, so a group may be only a fragment of its pathway.
Identifiers like eex:EZJ17_08320 are KEGG genes, often of other species, which seem to stand in for this genome's matching genes.

- 2-Phenyl-1,3-propanediol monocarbamate + NAD ⇌ 3-Carbamoyl-2-phenylpropionaldehyde + NADH + H+ in the cytosol. 2-phenyl-1,3-propanediol monocarbamate:NAD+ oxidoreductase (EC 1.1.1.1), encoded by eex:EZJ17_08320 or std:SPPN_10495 or reh:H16_B1699.
- 4-Hydroxy-5-phenyltetrahydro-1,3-oxazin-2-one + NAD → 5-Phenyl-1,3-oxazinane-2,4-dione + NADH + H+ in the cytosol. 4-hydroxy-5-phenyltetrahydro-1,3-oxazin-2-one:NAD+ oxidoreductase (EC 1.1.1.1), encoded by eex:EZJ17_08320 or std:SPPN_10495 or reh:H16_B1699.
- Aldophosphamide + NADH + H+ ⇌ Alcophosphamide + NAD in the cytosol. alcophosphamide:NAD+ oxidoreductase (EC 1.1.1.1), encoded by eex:EZJ17_08320 or std:SPPN_10495 or reh:H16_B1699.
- GSH + Aldophosphamide ⇌ 4-Glutathionyl cyclophosphamide + H2O in the cytosol. 4-Glutathionyl Cyclophosphamide Hydrolase (EC 2.5.1.18), encoded by nek:CGZ77_05445 or cthe:Chro_0852 or koa:H3L93_01730 or nek:CGZ77_03215 or hsi:BOX17_13615 or mrm:A7982_02346.